Ps_carveme (anteakorade/fuso): Arginine and proline metabolism
Organism: an organism or community that the file does not name
8 reactions and 9 genes.
The model file names no subsystems; reactions are grouped by the subsystem or pathway that their identifiers have in BiGG, VMH, KEGG or MetaCyc, so a group may be only a fragment of its pathway.

1. Carbamoyl-phosphate synthase (glutamine-hydrolysing) (CBPS), EC 6.3.5.5
   2 ATP + L-Glutamine + H2O + Bicarbonate => 2 ADP + Carbamoyl phosphate + L-Glutamate + 2 H+ + Phosphate  (cytosol)
   Genes: EFM65409_1 or WP_007787925.1 or (EFM65409_1 and WP_007787925.1)
   Rhea 18633, 18634; KEGG R00575; MetaNetX MNXR96485

2. Ornithine carbamoyltransferase (OCBT), EC 2.1.3.3
   Carbamoyl phosphate + Ornithine <=> L-Citrulline + H+ + Phosphate  (cytosol)
   Rhea 19513, 19514; KEGG R01398; MetaNetX MNXR102137

3. Argininosuccinate synthase (ARGSS), EC 6.3.4.5
   L-Aspartate + ATP + L-Citrulline => AMP + N(omega)-(L-Arginino)succinate + H+ + Diphosphate  (cytosol)
   Genes: EFM63991_1 or EFM64442_1
   Rhea 10932, 10933; KEGG R01954; MetaNetX MNXR138060

4. Argininosuccinate lyase (ARGSL), EC 4.3.2.1
   N(omega)-(L-Arginino)succinate <=> L-Arginine + Fumarate  (cytosol)
   Genes: EFM64006_1 or WP_007791251.1
   Rhea 24020, 24021; KEGG R01086; MetaNetX MNXR138059

5. Arginine decarboxylase (ARGDC), EC 4.1.1.19
   L-Arginine + H+ => Agmatine + CO2  (cytosol)
   Genes: EFM64858_1
   Rhea 17641, 17642; KEGG R00566; MetaNetX MNXR95940

6. Agmatinase (AGMT), EC 3.5.3.11
   Agmatine + H2O => Putrescine + Urea  (cytosol)
   Rhea 13929, 13930; KEGG R01157; MetaNetX MNXR95554

7. Pyrroline-5-carboxylate reductase (P5CR), EC 1.5.1.2
   1-Pyrroline-5-carboxylate + 2 H+ + NADPH => NADP+ + L-Proline  (cytosol)
   Genes: EFM65240_1 or WP_007788365.1
   Rhea 14109, 14110; KEGG R01251; MetaNetX MNXR102302

8. Proline dehydrogenase (PROD2), EC 1.5.-.-, 1.5.99.8
   FAD + L-Proline => 1-Pyrroline-5-carboxylate + FADH2 + H+  (cytosol)
   Rhea 26124, 26125; KEGG R10507; MetaNetX MNXR103187